1465490.0 (lanl/friendlyNets): Terpenoid backbone biosynthesis
Organism: Parafilimonas terrae
12 reactions and 3 genes.
The model file names no subsystems; reactions are grouped by the subsystem or pathway that their identifiers have in BiGG, VMH, KEGG or MetaCyc, so a group may be only a fragment of its pathway.

reaction | equation | compartment | EC | gene rule | PMID
rxn03958_c0: 1-Deoxy-D-xylulose-5-phosphate isomeroreductase | 2-C-methyl-D-erythritol4-phosphate + NADP ⇌ NADPH + H+ + 1-deoxy-D-xylulose5-phosphate | cytosol | 1.1.1.267 | MBE7204111.1 or MBE7204570.1 | -
rxn08352_c0: 1-hydroxy-2-methyl-2-(E)-butenyl 4-diphosphate reductase (dmpp) | 1-Hydroxy-2-methyl-2-butenyl 4-diphosphate + NADH + H+ → DMAPP + H2O + NAD | cytosol | 1.17.1.2 | MBE7199127.1 | -
rxn01213_c0: Dimethylallyl-diphosphate:isopentenyl-diphosphate | Isopentenyldiphosphate + DMAPP → Geranyldiphosphate + PPi + H+ | cytosol | 2.5.1.1 | - | -
rxn01466_c0: Geranyl-diphosphate:isopentenyl-diphosphate geranyltrans-transferase | Isopentenyldiphosphate + Geranyldiphosphate → PPi + H+ + Farnesyldiphosphate | cytosol | 2.5.1.10 | - | -
rxn16108_c0: (2E,6E)-farnesyl-diphosphate:isopentenyl-diphosphate farnesyltranstransferase (adding 4 isopentenyl units) | 4 Isopentenyldiphosphate + Farnesyldiphosphate → 4 PPi + 4 H+ + all-trans-Heptaprenyl diphosphate | cytosol | 2.5.1.30 | - | -
rxn04113_c0: isopentenyl-diphosphate:NAD(P)+ oxidoreductase | NADPH + H+ + 1-Hydroxy-2-methyl-2-butenyl 4-diphosphate → Isopentenyldiphosphate + H2O + NADP | cytosol | 1.17.1.2 | MBE7199127.1 | -
rxn00830_c0: Isopentenyl-diphosphate delta3-delta2-isomerase | Isopentenyldiphosphate → DMAPP | cytosol | 5.3.3.2 | - | -
rxn04308_c0: (2E,6E)-farnesyl-diphosphate:isopentenyl-diphosphate cistransferase (adding 8 isopentenyl units) | 7 Isopentenyldiphosphate + trans,trans,cis-Geranylgeranyl diphosphate → 7 PPi + 7 H+ + Bactoprenyl diphosphate | cytosol | 2.5.1.31 | - | -
rxn01501_c0: (R)-Mevalonate:NADP+ oxidoreductase (CoA acylating) | 2 NADPH + 2 H+ + HMG-CoA → Mevalonic acid + 2 NADP + CoA | cytosol | 1.1.1.34 | - | -
rxn20839_c0: isopentenyl phosphate kinase | ATP + H+ + Isopentenyl phosphate → ADP + Isopentenyldiphosphate | cytosol | 2.7.4.-, 2.7.4.26 | - | -
rxn06710_c0: S-Adenosyl-L-methionine:protein-C-terminal-S-farnesyl-L-cysteine O-methyltransferase | Protein C-terminal S-farnesyl-L-cysteine methyl ester + S-Adenosyl-homocysteine → Protein C-terminal S-farnesyl-L-cysteine + S-Adenosyl-L-methionine | cytosol | 2.1.1.100 | - | -
rxn16687_c0: prenylcycteine methylesterase | H+ + Methanol + Protein C-terminal S-farnesyl-L-cysteine → H2O + Protein C-terminal S-farnesyl-L-cysteine methyl ester | cytosol | 3.1.1.- | - | -